Halomonas_RAST (EnuhBlaise/Halomonas-elongata-Genome-Scale-Model), a genome-scale metabolic model of an organism or community that the file does not name: subsystems with one or two reactions
The model file names no subsystems; reactions are grouped by the subsystem or pathway that their identifiers have in BiGG, VMH, KEGG or MetaCyc, so a group may be only a fragment of its pathway.

Benzoate degradation
- Coenzyme A + 3-Oxoadipyl-CoA → Acetyl-CoA + Succinyl-CoA in the cytosol. 3-oxoadipyl-CoA thiolase (EC 2.3.1.174), encoded by fig_6666666_879901_peg_3162 or fig_6666666_879901_peg_3280.

Urea cycle and metabolism of amino groups
- 4-Aminobutanal + H2O + Nicotinamide adenine dinucleotide phosphate → 4-Aminobutanoate + 2 H+ + Nicotinamide adenine dinucleotide phosphate - reduced in the cytosol. 4-Aminobutyraldehyde:NAD+ oxidoreductase (EC 1.2.1.3), encoded by fig_6666666_879901_peg_1438 or fig_6666666_879901_peg_957.

Aminosugars metabolism
- N-Acetyl-D-glucosamine 6-phosphate ⇌ N-Acetyl-D-glucosamine 1-phosphate in the cytosol. Phosphoacetylglucosamine mutase (EC 5.4.2.3), no gene assigned.

Alternate Carbon, Butanediol Metabolism
- Coenzyme A + Nicotinamide adenine dinucleotide + R Acetoin → Acetaldehyde + Acetyl-CoA + H+ + Nicotinamide adenine dinucleotide - reduced in the cytosol. Acetoin dehydrogenase, encoded by fig_6666666_879901_peg_563.

Purine metabolism (De novo)
- 5-amino-1-(5-phospho-D-ribosyl)imidazole + ATP + CO2 + H2O → 5-amino-1-(5-phospho-D-ribosyl)imidazole-4-carboxylate + ADP + 2 H+ + Phosphate in the cytosol. Phosphoribosylaminoimidazole carboxylase  ATP dependent, encoded by fig_6666666_879901_peg_1233.

IMP Biosynthesis
- 5-amino-1-(5-phospho-D-ribosyl)imidazole + CO2 ⇌ 5-amino-1-(5-phospho-D-ribosyl)imidazole-4-carboxylate + H+ in the cytosol. Phosphoribosylaminoimidazole carboxylase (EC 4.1.1.21), encoded by fig_6666666_879901_peg_1232 and fig_6666666_879901_peg_1233.

Redox Metabolism
- Hydrogen peroxide + Methanol → Formaldehyde + 2 H2O in the cytosol. Peroxidase (multiple substrates) (EC 1.11.1.7), encoded by fig_6666666_879901_peg_1253.
- Formaldehyde + H2O + Nicotinamide adenine dinucleotide → Formate + 2 H+ + Nicotinamide adenine dinucleotide - reduced in the cytosol. Aldehyde dehydrogenase  formaldehyde  NAD (EC 1.2.1.46), encoded by fig_6666666_879901_peg_3013 or fig_6666666_879901_peg_4010 or fig_6666666_879901_peg_441 or fig_6666666_879901_peg_913.

Purine metabolism
- Allantoin [extracellular space] + H+ [extracellular space] ⇌ Allantoin [cytosol] + H+ [cytosol]. Allantoin transport in via proton symport, encoded by fig_6666666_879901_peg_1173 or fig_6666666_879901_peg_1174.

Alternate Carbon and Nitrogen source, Amines and Polyamines Metabolism
- Betaine aldehyde + H2O + Nicotinamide adenine dinucleotide phosphate → Glycine betaine + 2 H+ + Nicotinamide adenine dinucleotide phosphate - reduced in the cytosol. Betaine-aldehyde dehydrogenase (EC 1.2.1.8), encoded by fig_6666666_879901_peg_3736 or fig_6666666_879901_peg_580.
- H2O + Choline sulfate → Choline + H+ + Sulfate in the cytosol. CHOLINE-SULFATASE-RXN (EC 3.1.6.6), encoded by fig_6666666_879901_peg_1189.

Other Amino Acid Metabolism
- Choline + Nicotinamide adenine dinucleotide → Betaine aldehyde + H+ + Nicotinamide adenine dinucleotide - reduced in the cytosol. Choline dehydrogenase (EC 1.1.1.1), encoded by fig_6666666_879901_peg_3737.
- H+ + Ammonium hydroxide ⇌ H2O + Ammonium in the cytosol. NH4OH dissociation, no gene assigned.

Other function
- Choline + Flavin adenine dinucleotide oxidized → Betaine aldehyde + Flavin adenine dinucleotide reduced in the cytosol. Choline dehydrogenase  FAD dependent (EC 1.1.99.1), encoded by fig_6666666_879901_peg_1223.

Transport, ABC system
- ATP [cytosol] + H2O [cytosol] + Choline sulfate [periplasm] → ADP [cytosol] + H+ [cytosol] + Phosphate [cytosol] + Choline sulfate [cytosol]. Choline sulfate ABC transporter, encoded by (fig_6666666_879901_peg_1199 and fig_6666666_879901_peg_271) or (fig_6666666_879901_peg_2543 and fig_6666666_879901_peg_2544 and fig_6666666_879901_peg_2545) or (fig_6666666_879901_peg_2543 and fig_6666666_879901_peg_2545 and fig_6666666_879901_peg_2546).
- ATP [cytosol] + H2O [cytosol] + Urea [periplasm] → ADP [cytosol] + H+ [cytosol] + Phosphate [cytosol] + Urea [cytosol]. Urea transport via ABC system (periplasm), encoded by fig_6666666_879901_peg_47 and fig_6666666_879901_peg_48 and fig_6666666_879901_peg_49 and fig_6666666_879901_peg_51 and fig_6666666_879901_peg_807.

Putative Transporters
- Cyanate [extracellular space] + H+ [extracellular space] → Cyanate [cytosol] + H+ [cytosol]. Cyanate transport via proton symport, encoded by fig_6666666_879901_peg_376.

cyanophycin metabolism
- 2 H2O + Cyanophycin (multi-Larginyl-poli [L--aspartic acid]) polimer (n+2) → L-Arginine + L-Aspartate + Cyanophycin (multi-Larginyl-poli [L--aspartic acid]) polimer (n) in the cytosol. Cyanophycinase, encoded by fig_6666666_879901_peg_923.
- L-Arginine + L-Aspartate + 2 ATP + Cyanophycin (multi-Larginyl-poli [L--aspartic acid]) polimer (n) → 2 ADP + 2 H+ + 2 Phosphate + Cyanophycin (multi-Larginyl-poli [L--aspartic acid]) polimer (n+2) in the cytosol. Cyanophycin sinthetase, encoded by fig_6666666_879901_peg_922.

Pyrimidine metabolism
- CTP + H+ + H2O → Ammonium + UTP in the cytosol. DCTP deaminase (EC 3.5.4.13), encoded by fig_6666666_879901_peg_34.

Pyrimidine catabolism
- 5,6-dihydrouracil + H2O → H+ + N-Carbamoyl-beta-alanine in the cytosol. Dihydropyrimidinase (5,6-dihydrouracil) (EC 3.5.2.2), no gene assigned.
- 2 H+ + H2O + N-Carbamoyl-beta-alanine → Beta-Alanine + CO2 + Ammonium in the cytosol. B-ureidopropionase (EC 3.5.1.6), encoded by fig_6666666_879901_peg_3226.

Riboflavin metabolism
- GTP + 3 H2O → Formate + 2 H+ + Diphosphate + 2 5 Diamino 6 hydroxy 4 5 phosphoribosylamino pyrimidine in the cytosol. GTP cyclohydrolase II, encoded by fig_6666666_879901_peg_2754 or fig_6666666_879901_peg_2987 or fig_6666666_879901_peg_3985.
- H+ + H2O + 2 5 Diamino 6 hydroxy 4 5 phosphoribosylamino pyrimidine → 5-Amino-6-(5'-phosphoribosylamino)uracil + Ammonium in the cytosol. Diaminohydroxyphosphoribosylaminopyrimidine deaminase, encoded by fig_6666666_879901_peg_2753.

Tetrahydrobiopterin
- H+ + Nicotinamide adenine dinucleotide - reduced + 6,7-Dihydrobiopterin → Nicotinamide adenine dinucleotide + Tetrahydrobiopterin in the cytosol. 6,7-dihydropteridine reductase (EC 1.5.1.34), encoded by fig_6666666_879901_peg_1366.

Methane metabolism
- Formate + Nicotinamide adenine dinucleotide → CO2 + Nicotinamide adenine dinucleotide - reduced in the cytosol. Formate dehydrogenase (EC 1.2.1.2), encoded by fig_6666666_879901_peg_2237 or fig_6666666_879901_peg_3696 or (fig_6666666_879901_peg_3693 and fig_6666666_879901_peg_3694 and fig_6666666_879901_peg_3695).

Iron uptake and metabolism
- 2 Flavodoxin semi oxidized + Nicotinamide adenine dinucleotide phosphate - reduced → 2 Flavodoxin reduced + H+ + Nicotinamide adenine dinucleotide phosphate in the cytosol. Flavodoxin reductase (NADPH), encoded by fig_6666666_879901_peg_2993.

Membrane bioenergetics
- FMN + H+ + Nicotinamide adenine dinucleotide phosphate - reduced → Nicotinamide adenine dinucleotide phosphate + Flavin mononucleotide reduced in the cytosol. FMN reductase  NADPH dependent, encoded by fig_6666666_879901_peg_1341.
- 2 H+ [cytosol] + Nitrate [cytosol] + Menaquinol 7 [cytosol] → H2O [cytosol] + Nitrite [cytosol] + 2 H+ [extracellular space] + Menaquinone 7 [cytosol]. Nitrate reductase, encoded by fig_6666666_879901_peg_2113.

One carbon pool by folate
- 5,6,7,8-Tetrahydrofolate + S Aminomethyldihydrolipoylprotein → 5,10-Methylenetetrahydrofolate + Ammonium + Dihydrolipolprotein in the cytosol. Glycine cleavage complex (EC 2.1.2.10), encoded by fig_6666666_879901_peg_3699.

Galactose metabolism
- H2O + Tryptophanyl-beta-D-glucuronide → D-Glucuronate + H+ + L-Tryptophan in the cytosol. Beta-glucuronidase (tryptophanyl), no gene assigned.
- L-Tryptophan + UDP-D-glucuronate ⇌ UDP + Tryptophanyl-beta-D-glucuronide in the cytosol. Glucuronosyltransferase (tryptophanyl), no gene assigned.

Glutathione metabolism
- 2 Reduced glutathione + Hydrogen peroxide → Oxidized glutathione + 2 H2O in the cytosol. Glutathione peridoxase (EC 1.11.1.9), encoded by fig_6666666_879901_peg_1392 or fig_6666666_879901_peg_2311.

Terpenoid backbone biosynthesis
- Hydroxymethylglutaryl CoA C27H39N7O20P3S → Acetoacetate + Acetyl-CoA in the cytosol. Hydroxymethylglutaryl-CoA lyase (EC 4.1.3.4), encoded by fig_6666666_879901_peg_827 or fig_6666666_879901_peg_904.

Fatty acid elongation
- Acetyl-CoA + 20 H+ + 7 Malonyl-CoA + 14 Nicotinamide adenine dinucleotide phosphate - reduced → 7 CO2 + 8 Coenzyme A + 6 H2O + Hexadecanoate (n-C16:0) + 14 Nicotinamide adenine dinucleotide phosphate in the cytosol. B-ketoacyl synthetase (palmitate, n-C16:0) (EC 2.3.1.85), encoded by fig_6666666_879901_peg_897 or (fig_6666666_879901_peg_3264 and fig_6666666_879901_peg_897).

Channel-type facilitator
- Potassium [cytosol] + H+ [extracellular space] → H+ [cytosol] + Potassium [extracellular space]. Potassium transport out via proton antiport, encoded by fig_6666666_879901_peg_1783 or fig_6666666_879901_peg_1787 or fig_6666666_879901_peg_1789 or fig_6666666_879901_peg_1790 or fig_6666666_879901_peg_1791 or fig_6666666_879901_peg_1794.

Anaplerotic Pathway
- Menaquinol 8 + 2 Pyruvate + Dihydrolipoyl carrier protein LarG ⇌ 2 D-Lactate + Menaquinone 8 + Lipoyl carrier protein LarG in the cytosol. Lactate dehydrogenase, encoded by fig_6666666_879901_peg_3206.

Starch and sucrose metabolism
- H2O + Maltose 6'-phosphate → D-Glucose 6-phosphate + D-Glucose in the cytosol. Maltose 6  phosphate glucosidase (EC 3.2.1.122), no gene assigned.
- H2O + Maltose → 2 D-Glucose in the cytosol. Alpha glucosidase (EC 3.2.1.20), encoded by fig_6666666_879901_peg_2649.

Fructose and mannose metabolism
- GTP + H+ + D-Mannose 1-phosphate → GDP-D-mannose + Diphosphate in the cytosol. Mannose 1 phosphate guanylyltransferase (EC 2.7.7.13), encoded by fig_6666666_879901_peg_1814.
- Nicotinamide adenine dinucleotide + D-Sorbitol → D-Fructose + H+ + Nicotinamide adenine dinucleotide - reduced in the cytosol. D sorbitol dehydrogenase  D fructose producing (EC 1.1.1.15), no gene assigned.

Nucleotide Metabolism
- H+ + H2O + 5-Methylcytosine ⇌ Ammonium + Thymine in the cytosol. 5-Methylcytosine aminohydrolase (EC 3.5.4.1), encoded by fig_6666666_879901_peg_2525.

Polyprenyl Metabolism
- 2-C-methyl-D-erythritol 2,4-cyclodiphosphate + H+ → 1-hydroxy-2-methyl-2-(E)-butenyl 4-diphosphate + H2O in the cytosol. 2C-methyl-D-erythritol 2,4 cyclodiphosphate dehydratase, encoded by fig_6666666_879901_peg_1418.

1 2 Propanediol Catabolism
- Coenzyme A + Nicotinamide adenine dinucleotide + Propanal ⇌ H+ + Nicotinamide adenine dinucleotide - reduced + Propanoyl-CoA in the cytosol. Methylmalonate-semialdehyde dehydrogenase (propanol) (EC 1.2.1.87), encoded by fig_6666666_879901_peg_3084.

Inositol Metabolism
- Coenzyme A + Malonate semialdehyde + Nicotinamide adenine dinucleotide → Acetyl-CoA + CO2 + Nicotinamide adenine dinucleotide - reduced in the cytosol. Methylmalonate-semialdehyde dehydrogenase (malonic semialdehyde) (EC 1.2.1.27), encoded by fig_6666666_879901_peg_3084.

Wood Ljungadhl Pathway
- H+ + 5,10-Methylenetetrahydrofolate + 2 Nicotinamide adenine dinucleotide - reduced + Ferredoxin (oxidized form 4:2) ⇌ 5-Methyltetrahydrofolate + 2 Nicotinamide adenine dinucleotide + Ferredoxin (reduced form 4:2) in the cytosol. 5,10-methylenetetrahydrofolate reductase (Ferredoxin) Electron bifurcating, encoded by fig_6666666_879901_peg_3921 and fig_6666666_879901_peg_3922.

Oxidoreduction of electron transfer metabolites
- 4.5 H+ [cytosol] + Nicotinamide adenine dinucleotide - reduced [cytosol] + Ubiquinone-8 [cytosol] → Nicotinamide adenine dinucleotide [cytosol] + Ubiquinol-8 [cytosol] + 3.5 H+ [extracellular space]. NADH dehydrogenase (ubiquinone-8 & 3.5 protons) (EC 1.6.5.3), encoded by fig_6666666_879901_peg_1787.
- H+ + Nicotinamide adenine dinucleotide phosphate - reduced + Succinyl-CoA ⇌ Coenzyme A + Nicotinamide adenine dinucleotide phosphate + Succinic semialdehyde in the cytosol. Succinyl-coA reductase (NADPH) (EC 1.2.1.76), encoded by fig_6666666_879901_peg_3567.

Nicotinate and nicotinamide metabolism
- H+ + Nicotinate + 5-Phospho-alpha-D-ribose 1-diphosphate → Nicotinate D-ribonucleotide + Diphosphate in the cytosol. NAPRTase (EC 2.4.2.11), encoded by fig_6666666_879901_peg_2658.

Other
- H+ + Ammonia ⇌ Ammonium in the cytosol. Ammomnium proton dissociation, spontaneous (no gene).

Biomass and maintenance functions
- ATP + H2O → ADP + H+ + Phosphate in the cytosol. Nucleoside-triphosphatase (ATP) (EC 3.6.4.9), encoded by fig_6666666_879901_peg_2929 or fig_6666666_879901_peg_3133 or fig_6666666_879901_peg_3149.
- ATP + H2O → ADP + H+ + Phosphate in the cytosol. ATP maintenance requirement (EC 3.6.1.15, 3.6.1.3, 3.6.1.5), spontaneous (no gene).

Nitrite metabolism
- Nitrate + Reduced thioredoxin → H2O + Nitrite + Oxidized thioredoxin in the cytosol. NTRARz, encoded by fig_6666666_879901_peg_2300.

ORN transport
- ATP [cytosol] + H2O [cytosol] + Ornithine [extracellular space] → ADP [cytosol] + H+ [cytosol] + Ornithine [cytosol] + Phosphate [cytosol]. Ornithine transport via ABC system (EC 3.6.3.21), encoded by (fig_6666666_879901_peg_1493 and fig_6666666_879901_peg_25) or (fig_6666666_879901_peg_1216 and fig_6666666_879901_peg_1217 and fig_6666666_879901_peg_1482).

Photorespiration/Glyoxylate Degredation
- H+ + Oxalate → CO2 + Formate in the cytosol. Oxalate decarboxylase (EC 4.1.1.2), encoded by fig_6666666_879901_peg_2836.

Gluconeogenesis
- H+ + Pyruvate + Lipoamide → CO2 + S-Acetyldihydrolipoamide in the cytosol. Pyruvate dehydrogenase (lipoamide) (EC 1.2.4.1), encoded by fig_6666666_879901_peg_2773.
- Coenzyme A + S-Acetyldihydrolipoamide ⇌ Acetyl-CoA + Dihydrolipoamide in the cytosol. Pyruvate dehydrogenase (dihydrolipoamide) reversible (EC 2.3.1.12), encoded by fig_6666666_879901_peg_2774.

Homogentisate Pathway
- O2 + L-Phenylalanine + Tetrahydrobiopterin → H2O + L-Tyrosine + 6,7-Dihydrobiopterin in the cytosol. L-Phenylalanine,tetrahydrobiopterin:oxygen oxidoreductase (4-hydroxylating) Phenylalanine, tyrosine and tryptophan biosynthesis EC:1.14.16.1, encoded by fig_6666666_879901_peg_67.

Respiration
- ATP + Diphosphate → ADP + Inorganic triphosphate in the cytosol. Polyphosphate kinase, encoded by fig_6666666_879901_peg_1755.

Vitamin B6 metabolism
- O2 + Pyridoxine → Hydrogen peroxide + Pyridoxal in the cytosol. Pyridoxine oxidase (EC 1.4.3.5), encoded by fig_6666666_879901_peg_1997 or fig_6666666_879901_peg_229.

Pyridoxine Metabolism
- 2 Hydrogen peroxide + Pyridoxamine → 2 H2O + Ammonium + 0.5 O2 + Pyridoxal in the cytosol. Pyridoxal oxidase (EC 1.4.3.5), encoded by fig_6666666_879901_peg_229.

Raffinose Metabolism
- H2O + Raffinose → D-Fructose + Melibiose in the cytosol. Raffinose hydrolyzing enzyme (EC 3.2.1.26), encoded by fig_6666666_879901_peg_3765.

Alternate Carbon source
- H2O + Raffinose → D-Fructose + Melibiose in the periplasm. Raffinose hydrolase (EC 3.2.1.26), encoded by fig_6666666_879901_peg_3765.

Secondary transporters
- H+ [extracellular space] + D-Sorbitol [extracellular space] → H+ [cytosol] + D-Sorbitol [cytosol]. D sorbitol transport in via proton symport, encoded by fig_6666666_879901_peg_960.

SUCC transport
- ATP [cytosol] + H2O [cytosol] + Succinate [extracellular space] → ADP [cytosol] + H+ [cytosol] + Phosphate [cytosol] + Succinate [cytosol]. Succinate transport via ABC system, encoded by fig_6666666_879901_peg_328.

Cofactor and Prosthetic Group Metabolism
- Hydrogen peroxide + Reduced thioredoxin → 2 H2O + Oxidized thioredoxin in the cytosol. Hydrogen peroxide reductase (thioredoxin) (EC 1.11.1.16), encoded by fig_6666666_879901_peg_2764 or fig_6666666_879901_peg_4058 or (fig_6666666_879901_peg_1480 and fig_6666666_879901_peg_2764) or (fig_6666666_879901_peg_2764 and fig_6666666_879901_peg_2925).

Thiamine metabolism
- H2O + Thiamin → 4-Amino-5-hydroxymethyl-2-methylpyrimidine + 4-Methyl-5-(2-hydroxyethyl)-thiazole + H+ in the cytosol. Thiaminase (EC 3.5.99.2), encoded by fig_6666666_879901_peg_1244 or fig_6666666_879901_peg_2248.

Tryptophan metabolism
- 2-Oxoglutarate + L-Tryptophan ⇌ L-Glutamate + Indolepyruvate in the cytosol. Tryptophan transaminase (EC 2.6.1.27), encoded by fig_6666666_879901_peg_1319 or fig_6666666_879901_peg_1620 or fig_6666666_879901_peg_3597 or fig_6666666_879901_peg_753.

Aminosugar metabolism
- H2O + UDP-N-acetyl-D-glucosamine → N-Acetyl-D-mannosamine + H+ + UDP in the cytosol. UDP-N-acetyl-D-glucosamine 2-epimerase (Hydrolysis) (EC 5.1.3.7), no gene assigned.

UREA CYCLE
- 2 H+ + H2O + Urea → CO2 + 2 Ammonium in the cytosol. Urease (EC 3.5.1.5), encoded by fig_6666666_879901_peg_40 or fig_6666666_879901_peg_45 or (fig_6666666_879901_peg_43 and fig_6666666_879901_peg_44 and fig_6666666_879901_peg_45) or (fig_6666666_879901_peg_40 and fig_6666666_879901_peg_41 and fig_6666666_879901_peg_42 and fig_6666666_879901_peg_43 and fig_6666666_879901_peg_44 and fig_6666666_879901_peg_45 and fig_6666666_879901_peg_46).

Nucleotides and nucleic acids
- 2 H2O + O2 + Urate → Allantoin + CO2 + Hydrogen peroxide in the cytosol. Uricase (EC 1.7.3.3), encoded by fig_6666666_879901_peg_1177 or fig_6666666_879901_peg_1178 or (fig_6666666_879901_peg_1172 and fig_6666666_879901_peg_3001).